A KEGG organism pathway
Organism: Bacillus mycoides KBAB4 (Prokaryotes > Bacteria > Bacilli > Bacillus)
Genes are placed on KEGG's reference pathway by orthology. The organism may not use every step.

Reactions:
* 1-Hydroxymethylnaphthalene => 1-Naphthaldehyde. 1-Hydroxymethylnaphthalene + NAD+ <=> 1-Naphthaldehyde + NADH + H+ (R06917, EC 1.1.1.1). Catalysed by acetaldehyde dehydrogenase / alcohol dehydrogenase: BcerKBAB4_4218; alcohol dehydrogenase, propanol-preferring: BcerKBAB4_2089.
* (2-Naphthyl)methanol => 2-Naphthaldehyde. (2-Naphthyl)methanol + NAD+ <=> 2-Naphthaldehyde + NADH + H+ (R06927, EC 1.1.1.1). Catalysed by acetaldehyde dehydrogenase / alcohol dehydrogenase: BcerKBAB4_4218; alcohol dehydrogenase, propanol-preferring: BcerKBAB4_2089.

This pathway is Naphthalene degradation - Bacillus mycoides KBAB4.
KEGG pathway bwe00626
Class: Metabolism > Xenobiotics biodegradation and metabolism
